AGORA2 Clostridium innocuum 2959: genome-scale metabolic model of Clostridium innocuum 2959 (version 2.01)
AGORA2 reconstructs the metabolism of human-associated microbes: drafts from KBase/ModelSEED refined with the DEMETER pipeline (Heinken et al. 2023, PMID 36658342).

The model has 1192 reactions, 1064 metabolites and 1199 genes. Metabolites by compartment: cytosol 946, extracellular space 118.

Subsystems (reactions, genes):
- Glycerophospholipid metabolism: 153, 23
- Exchange/demand reaction: 130, 110
- Transport, extracellular: 123, 300
- Fatty acid synthesis: 85, 9
- Nucleotide interconversion: 66, 44
- Cell wall biosynthesis: 59, 27
- Glycolysis/gluconeogenesis: 31, 75
- Valine, leucine, and isoleucine metabolism: 25, 20
- Pyrimidine synthesis: 23, 19
- Pyruvate metabolism: 20, 44
- Folate metabolism: 20, 18
- Pentose phosphate pathway: 19, 60
- Methionine and cysteine metabolism: 18, 35
- Peptide metabolism: 18, 7
- NAD metabolism: 18, 19
- Arginine and proline metabolism: 17, 32
- Starch and sucrose metabolism: 15, 23
- Glycine, serine, alanine, and threonine metabolism: 15, 31
- Citric acid cycle: 14, 6
- Histidine metabolism: 14, 19
- Terpenoid backbone biosynthesis: 14, 8
- Pyrimidine catabolism: 14, 10
- Fructose and mannose metabolism: 14, 50
- Aminosugar metabolism: 13, 23
- Thiamine metabolism: 12, 17
- Ubiquinone and other terpenoid-quinone biosynthesis: 12, 2
- Pentose and glucuronate interconversions: 11, 32
- Purine catabolism: 11, 12
- Purine synthesis: 11, 10
- Alanine and aspartate metabolism: 11, 26
- Phenylalanine metabolism: 11, 21
- CoA synthesis: 10, 9
- Butanoate metabolism: 10, 6
- Tryptophan metabolism: 10, 14
- Vitamin B12 metabolism: 10, 6
- Lysine metabolism: 8, 12
- Propanoate metabolism: 8, 16
- Fatty acid oxidation: 8, 6
- Urea cycle: 8, 8
- Vitamin B6 metabolism: 7, 16
- Glutamate metabolism: 7, 22
- Galactose metabolism: 6, 6
- Plant polysaccharide degradation: 6, 6
- Tyrosine metabolism: 5, 14
- Glyoxylate and dicarboxylate metabolism: 5, 5
- Glutathione metabolism: 4, 8
- Nucleotide salvage pathway: 4, 4
- Reactions with no subsystem: 4, 17
- Heme synthesis: 4, 4
- Vitamin B2 metabolism: 4, 3
- Sulfur metabolism: 4, 8
- Bile acid metabolism: 4, 1
- Inositol phosphate metabolism: 4, 2
- Beta-alanine metabolism: 3, 2
- Cholesterol metabolism: 3, 2
- Ascorbate and aldarate metabolism: 2, 2
- Nucleotide sugar metabolism: 2, 3
- tRNA Charging: 2, 2
- Lipopolysaccharide biosynthesis: 2, 2
- ROS detoxification: 2, 5
- Methane metabolism: 1, 3
- Phosphonate and phosphinate metabolism: 1, 1
- Biotin metabolism: 1, 3
- Benzoate degradation: 1, 1
- Drug metabolism: 1, 1
- Miscellaneous: 1, 1
- Biosynthesis of siderophore group nonribosomal peptides: 1, 2
- Squalene and cholesterol synthesis: 1, 1
- O-glycan degradation: 1, 9
- Aminophosphonate metabolism: 1, 1
- Oxidative phosphorylation: 1, 2
- Vitamin A metabolism: 1, 2
- Carbon fixation in photosynthetic organisms: 1, 6
- Selenoamino acid metabolism: 1, 2
- Naphthalene degradation: 1, 2
- Steroid metabolism: 1, 1
- Others: 1, 2
- Unassigned: 1, 2
- Bile acid synthesis: 1, 2

Biomass reaction biomass163: 0.0079397 10-Formyltetrahydrofolate + 0.0079397 2-Demethylmenaquinone 8 + 0.0079397 5-Methyltetrahydrofolate + 0.0079397 acyl carrier protein + 0.0018061 Peptidoglycan polymer (n subunits) + 0.0079397 Adenosylcobalamin + 0.0018061 Anteisoheptadecanoyllipoteichoic acid (n=24), linked, unsubstituted + 0.0018061 Anteisoheptadecanoyllipoteichoic acid (n=24), linked, N-acetyl-D-glucosamine + 0.0018061 Anteisoheptadecanoyllipoteichoic acid (n=24), linked, D-alanine substituted + 0.0018061 Anteisoheptadecanoyllipoteichoic acid (n=24), linked, glucose substituted + 0.26756 L-alanine + 0.0079397 S-Adenosyl-L-methionine + 0.1934 L-arginine + 0.14833 L-asparagine + 0.14833 L-aspartate + 41.2914 ATP + 0.0079397 calcium(2+) + 0.0079397 Chloride + 0.0085871 cardiolipin (tetraoctadecanoyl, n-C18:0) + 0.0085871 cardiolipin (14-methyl-hexadecanoyl, anteiso-C17) + 0.0085871 cardiolipin (15-methyl-hexadecanoyl, iso-C17) + 0.0079397 Coenzyme A + 0.0079397 Co2+ + 0.026124 CTP + 0.0079397 Cu2+ + 0.056954 L-cysteine + 0.01522 dATP + 0.011655 dCTP + 0.011655 dGTP + DNA replication + 0.01522 dTTP + 0.0079397 Flavin adenine dinucleotide oxidized + 0.0079397 Fe2+ + 0.0079397 Fe3+ + 0.26101 L-glutamine + 0.26101 L-glutamate + 0.40933 Glycine + 0.0018061 glycerol teichoic acid (n=45), linked, unsubstituted + 0.0018061 glycerol teichoic acid (n=45), linked, D-ala substituted + 0.0018061 glycerol teichoic acid (n=45), linked, glucose substituted + 0.0079397 Reduced glutathione + 0.042403 GTP + 41.257 proton + 0.081948 L-histidine + 0.0018061 Isoheptadecanoyllipoteichoic acid (n=24), linked, unsubstituted + 0.0018061 Isoheptadecanoyllipoteichoic acid (n=24), linked, N-acetyl-D-glucosamine + 0.0018061 Isoheptadecanoyllipoteichoic acid (n=24), linked, D-alanine substituted + 0.0018061 Isoheptadecanoyllipoteichoic acid (n=24), linked, glucose substituted + 0.27043 L-isoleucine + 0.0079397 potassium + 0.34746 L-leucine + 0.3237 L-lysine + 0.1135 L-methionine + 0.0079397 magnesium + 0.0079397 Mn2+ + 0.0079397 Menaquinone 8 + 0.0079397 Nicotinamide adenine dinucleotide + 0.0079397 Nicotinamide adenine dinucleotide phosphate + 0.0085871 phosphatidylethanolamine (dioctadecanoyl, n-C18:0) + 0.0085871 Phosphatidylethanolamine (14-methyl-hexadecanoyl, anteiso-C17) + 0.0085871 Phosphatidylethanolamine (15-methyl-hexadecanoyl, iso-C17) + 0.0085871 Phosphatidylglycerol (dioctadecanoyl, n-C18:0) + 0.0085871 Phosphatidylglycerol (14-methyl-hexadecanoyl, anteiso-C17) + 0.0085871 Phosphatidylglycerol (15-methyl-hexadecanoyl, iso-C17) + 0.17619 L-phenylalanine + 0.0079397 Protoheme + 0.16103 L-proline + Protein biosynthesis + 0.0079397 Putrescine + 0.0079397 Pyridoxal 5-phosphate + 0.0079397 Ubiquinone-8 + 0.0079397 Riboflavin + RNA transcription + 0.21675 L-serine + 0.0079397 Siroheme + 0.0079397 sulfate + 0.0079397 Spermidine + 0.0018061 Stearoyllipoteichoic acid (n=24), linked, unsubstituted + 0.0018061 Stearoyllipoteichoic acid (n=24), linked, N-acetyl-D-glucosamine + 0.0018061 Stearoyllipoteichoic acid (n=24), linked, D-alanine substituted + 0.0018061 Stearoyllipoteichoic acid (n=24), linked, glucose substituted + 0.0018061 minor teichoic acid (acetylgalactosamine glucose phosphate, n=30) + 0.0079397 5,6,7,8-Tetrahydrofolate + 0.0079397 Thiamine diphosphate + 0.18684 L-threonine + 0.054496 L-tryptophan + 0.11104 L-tyrosine + 0.0018061 Undecaprenyl diphosphate + 0.001806 UDP-D-glucuronate + 0.028225 UTP + 0.30772 L-valine + 0.0079397 Zinc => 0.0072242 Peptidoglycan polymer (n-1 subunits) + 41.257 ADP + 0.0079397 apoprotein + Produced biomass + 0.0079397 Cobinamide + 0.0079397 5,6-Dimethylbenzimidazole + 45.354 Water + 41.2491 hydrogenphosphate + 0.1849 Diphosphate